A KEGG organism pathway
Organism: Yersinia pestis Angola (Prokaryotes > Bacteria > Enterobacteria > Yersinia)
Genes are placed on KEGG's reference pathway by orthology. The organism may not use every step.

Reactions
- N6-Hydroxy-L-lysine => N6-Acetyl-N6-hydroxy-L-lysine. Acetyl-CoA + N6-Hydroxy-L-lysine <=> CoA + N6-Acetyl-N6-hydroxy-L-lysine (R03168, EC 2.3.1.102). Catalysed by acetyl CoA:N6-hydroxylysine acetyl transferase: iucB (YpAngola_A0191).
- N2-Citryl-N6-acetyl-N6-hydroxy-L-lysine => Aerobactin. N2-Citryl-N6-acetyl-N6-hydroxy-L-lysine + N6-Acetyl-N6-hydroxy-L-lysine + ATP <=> Aerobactin + AMP + Diphosphate (R10091, EC 6.3.2.39). Catalysed by aerobactin synthase: iucC (YpAngola_A0192).

Name of this pathway: Biosynthesis of various other secondary metabolites - Yersinia pestis Angola
KEGG pathway ypg00997
Class: Metabolism > Biosynthesis of other secondary metabolites
